One subsystem of 382_genome (pavan-kumar-s/community_modelling), a genome-scale metabolic model of an organism or community that the file does not name: 5 reactions and 2 genes.

1. 3-cis-Dodecenoyl-CoA delta3-cis-delta2-trans-isomerase, EC 5.3.3.8
   (3Z)-Dodecenoyl-CoA ⇌ H+ + (2E)-Dodecenoyl-CoA  (cytosol)
   Genes: NODE_1_2612441_2610255 or NODE_1_1003059_1000918
   KEGG R04100; MetaNetX MNXR108657

2. cis,cis-3,6-Dodecadienoyl-CoA delta3-cis-delta2-trans-isomerase, EC 5.3.3.8
   cis,cis-3,6-Dodecadienoyl-CoA ⇌ trans,cis-Lauro-2,6-dienoyl-CoA  (cytosol)
   Genes: NODE_1_2612441_2610255 or NODE_1_1003059_1000918
   KEGG R04756; MetaNetX MNXR109096

3. hexadecenoyl-coa cis-trans isomerization, EC 5.3.3.8
   Hexadecenoyl-CoA → H+ + (2E)-Hexadecenoyl-CoA  (cytosol)
   Genes: NODE_1_2612441_2610255 or NODE_1_1003059_1000918

4. Octadecenoyl-coa cis-trans isomerization, EC 5.3.3.8
   Octadecenoyl-CoA → (2E)-Octadecenoyl-CoA  (cytosol)
   Genes: NODE_1_2612441_2610255 or NODE_1_1003059_1000918

5. tetradecenoyl-coa cis-trans isomerization, EC 5.3.3.8
   Tetradecenoyl-CoA → H+ + (2E)-Tetradecenoyl-CoA  (cytosol)
   Genes: NODE_1_2612441_2610255 or NODE_1_1003059_1000918

Subsystem: oleate beta-oxidation (reductase-dependent, yeast)